AGORA2 Klebsiella pneumoniae KP 11: Glutamate metabolism
Organism: Klebsiella pneumoniae KP 11
12 reactions and 18 genes.
Reactions are grouped by the subsystem they have in other AGORA2 strains.

- D-Glutamate ⇌ 5-Oxo-D-proline + H2O in the cytoplasm. D-Glutamate hydro-lyase (cyclizing), encoded by HK52_RS17510.
- D-Glutamate ⇌ L-glutamate in the cytoplasm. glutamate racemase (EC 5.1.1.3), encoded by 1284834.3.3278.peg.
- 2-Oxoglutarate + L-alanine ⇌ L-glutamate + Pyruvate in the cytoplasm. L-Alanine Transaminase (EC 2.6.1.2), encoded by 1284834.3.2868.peg.
- ATP + L-glutamate + H+ ⇌ ADP + L-Glutamyl 1-phosphate in the cytoplasm. ATP:L-glutamate 1-phosphotransferase, encoded by WP_002916508.1 or HK52_RS08640.
- ATP + L-glutamate + Ammonium → ADP + L-glutamine + H+ + phosphate in the cytoplasm. Glutamine Synthetase (EC 6.3.1.2), encoded by 1284834.3.3361_18.peg.
- L-glutamine + H2O → L-glutamate + Ammonium in the cytoplasm. glutaminase (EC 1.4.1.13, 1.4.7.1, 3.5.1.2, 3.5.1.38, 4.3.3.6, 6.3.4.2, 6.3.5.2, 6.3.5.4, 6.3.5.5), encoded by 1284834.3.4853.peg.
- L-glutamate + H+ → 4-Aminobutanoate + CO2 in the cytoplasm. Glutamate Decarboxylase (EC 4.1.1.15), encoded by WP_004149805.1.
- 4-Aminobutanoate + 2-Oxoglutarate → L-glutamate + Succinic semialdehyde in the cytoplasm. 4-aminobutyrate transaminase (EC 2.6.1.19), encoded by HK52_RS11235 or HK52_RS26505.
- 2 L-glutamate + NADP+ ⇌ 2-Oxoglutarate + L-glutamine + H+ + NADPH in the cytoplasm. L-Glutamate:NADP+ oxidoreductase (transaminating) (EC 1.4.1.13), encoded by (HK52_RS20200 or HK52_RS13540) and (HK52_RS13545 or HK52_RS02585).
- 2-Oxoglutarate + L-glutamine + H+ + NADH → 2 L-glutamate + NAD+ in the cytoplasm. glutamate synthase (NADH2) (EC 1.4.1.13), encoded by 1284834.3.1432_2.peg or 1284834.3.2781_1.peg or 1284834.3.2782_2.peg.
- 1-Pyrroline-5-carboxylate + 2 H2O + NAD+ → L-glutamate + H+ + NADH in the cytoplasm. 1-pyrroline-5-carboxylate dehydrogenase (EC 1.5.1.12), encoded by HK52_RS09790.
- L-Glutamate 5-semialdehyde + H2O + NAD+ → L-glutamate + 2 H+ + NADH in the cytoplasm. 1-pyrroline-5-carboxylate dehydrogenase (EC 1.5.1.12), encoded by HK52_RS09790.

Genes: HK52_RS11235, HK52_RS26505, 1284834.3.2868.peg, WP_002916508.1, HK52_RS08640, 1284834.3.3361_18.peg, WP_004149805.1, HK52_RS17510, 1284834.3.4853.peg, HK52_RS20200, HK52_RS13540, HK52_RS13545, HK52_RS02585, 1284834.3.3278.peg, 1284834.3.1432_2.peg, 1284834.3.2781_1.peg, 1284834.3.2782_2.peg, HK52_RS09790